Pathway: Carbon metabolism - Fructilactobacillus myrtifloralis
KEGG pathway fmt01200
Organism: Fructilactobacillus myrtifloralis (Prokaryotes > Bacteria > Bacilli > Fructilactobacillus)
The steps and any description are KEGG's general ones. This genome's genes are matched to them by orthology.
Only part of this genome's gene assignments is listed here.
Class: Pathway map

[Glycolysis, core module involving three-carbon compounds (module M00002, complete in this genome)]
(1) Glycerone phosphate <=> D-Glyceraldehyde 3-phosphate. D-Glyceraldehyde 3-phosphate <=> Glycerone phosphate (R01015, EC 5.3.1.1). Catalysed by triosephosphate isomerase (TIM): tpiA (M3M35_06685), tpiA (M3M35_07050).
(2) D-Glyceraldehyde 3-phosphate <=> 3-Phospho-D-glyceroyl phosphate. D-Glyceraldehyde 3-phosphate + Orthophosphate + NAD+ <=> 3-Phospho-D-glyceroyl phosphate + NADH + H+ (R01061, EC 1.2.1.12). Catalysed by glyceraldehyde 3-phosphate dehydrogenase (phosphorylating): gap (M3M35_06675).
(3) 3-Phospho-D-glyceroyl phosphate <=> 3-Phospho-D-glycerate. ATP + 3-Phospho-D-glycerate <=> ADP + 3-Phospho-D-glyceroyl phosphate (R01512, EC 2.7.2.3). Catalysed by phosphoglycerate kinase: M3M35_06680.
(4) 3-Phospho-D-glycerate <=> 2-Phospho-D-glycerate. 2-Phospho-D-glycerate <=> 3-Phospho-D-glycerate (R01518, EC 5.4.2.11). Catalysed by 2,3-bisphosphoglycerate-dependent phosphoglycerate mutase: M3M35_05955, M3M35_06310.
(5) 2-Phospho-D-glycerate <=> Phosphoenolpyruvate. 2-Phospho-D-glycerate <=> Phosphoenolpyruvate + H2O (R00658, EC 4.2.1.11). Catalysed by enolase 1/2/3: eno (M3M35_06690).
(6) Phosphoenolpyruvate => Pyruvate. ATP + Pyruvate <=> ADP + Phosphoenolpyruvate (R00200, EC 2.7.1.40). Catalysed by pyruvate kinase: pyk (M3M35_01590).

[Phosphate acetyltransferase-acetate kinase pathway, acetyl-CoA => acetate (module M00579, complete in this genome)]
(1) Acetyl-CoA <=> Acetyl phosphate. Acetyl-CoA + Orthophosphate <=> CoA + Acetyl phosphate (R00230, EC 2.3.1.8). Catalysed by phosphate acetyltransferase: pta (M3M35_06715).
(2) Acetyl phosphate <=> Acetate. ATP + Acetate <=> ADP + Acetyl phosphate (R00315, EC 2.7.2.1). Catalysed by acetate kinase: M3M35_00595.

[Pentose phosphate pathway, archaea, fructose-6P => ribose-5P (module M00580, complete in this genome)]
(1) D-Fructose 6-phosphate <=> D-arabino-Hex-3-ulose 6-phosphate. D-arabino-Hex-3-ulose 6-phosphate <=> D-Fructose 6-phosphate (R05339, EC 5.3.1.27). Catalysed by 6-phospho-3-hexuloisomerase: hxlB (M3M35_07065).
(2) D-arabino-Hex-3-ulose 6-phosphate <=> D-Ribulose 5-phosphate. Reaction R05338.
(3) D-Ribulose 5-phosphate <=> D-Ribose 5-phosphate. D-Ribose 5-phosphate <=> D-Ribulose 5-phosphate (R01056, EC 5.3.1.6). Catalysed by ribose 5-phosphate isomerase A: rpiA (M3M35_03730), rpiA (M3M35_06320).

[Glycolysis (Embden-Meyerhof pathway), glucose => pyruvate (module M00001, partly present)]
(1) alpha-D-Glucose => alpha-D-Glucose 6-phosphate. ATP + alpha-D-Glucose <=> ADP + alpha-D-Glucose 6-phosphate (R01786, EC 2.7.1.2). Catalysed by glucokinase: M3M35_00995.
(2) alpha-D-Glucose 6-phosphate <=> D-Fructose 6-phosphate (R13199, EC 5.3.1.9). Catalysed by glucose-6-phosphate isomerase: M3M35_00025.
(3) D-Fructose 6-phosphate => D-Fructose 1,6-bisphosphate. Reaction R00756 or R05805.
(4) D-Fructose 1,6-bisphosphate <=> Glycerone phosphate + D-Glyceraldehyde 3-phosphate. Reaction R01068.
(5) Glycerone phosphate <=> D-Glyceraldehyde 3-phosphate. Reaction R01015 (tpiA), as in step 1 of module M00002.
(6) D-Glyceraldehyde 3-phosphate <=> 3-Phospho-D-glyceroyl phosphate. Reaction R01061 (gap), as in step 2 of module M00002.
(7) 3-Phospho-D-glyceroyl phosphate <=> 3-Phospho-D-glycerate. Reaction R01512 (M3M35_06680), as in step 3 of module M00002.
(8) 3-Phospho-D-glycerate <=> 2-Phospho-D-glycerate. Reaction R01518 (M3M35_05955, M3M35_06310), as in step 4 of module M00002.
(9) 2-Phospho-D-glycerate <=> Phosphoenolpyruvate. Reaction R00658 (eno), as in step 5 of module M00002.
(10) Phosphoenolpyruvate => Pyruvate. Reaction R00200 (pyk), as in step 6 of module M00002.

[Pentose phosphate pathway (Pentose phosphate cycle) (module M00004, partly present)]
(1) beta-D-Glucose 6-phosphate => D-Glucono-1,5-lactone 6-phosphate. beta-D-Glucose 6-phosphate + NADP+ <=> D-Glucono-1,5-lactone 6-phosphate + NADPH + H+ (R02736, EC 1.1.1.363, 1.1.1.49). Catalysed by glucose-6-phosphate 1-dehydrogenase: zwf (M3M35_05140). Alternatively: beta-D-Glucose 6-phosphate + NAD+ <=> D-Glucono-1,5-lactone 6-phosphate + NADH + H+ (R10907, EC 1.1.1.363). Catalysed by glucose-6-phosphate 1-dehydrogenase: zwf.
(2) D-Glucono-1,5-lactone 6-phosphate => 6-Phospho-D-gluconate. Reaction R02035.
(3) 6-Phospho-D-gluconate => D-Ribulose 5-phosphate. 6-Phospho-D-gluconate + NADP+ <=> D-Ribulose 5-phosphate + CO2 + NADPH + H+ (R01528, EC 1.1.1.44). Catalysed by 6-phosphogluconate dehydrogenase: gndA (M3M35_05135). Alternatively: 6-Phospho-D-gluconate + NAD+ <=> D-Ribulose 5-phosphate + CO2 + NADH + H+ (R10221, EC 1.1.1.343). Catalysed by 6-phosphogluconate dehydrogenase: gndA.
(4) D-Ribulose 5-phosphate <=> D-Xylulose 5-phosphate (R01529, EC 5.1.3.1). Catalysed by ribulose-phosphate 3-epimerase: rpe (M3M35_01120).
(5) From the product of step 3: D-Ribulose 5-phosphate <=> D-Ribose 5-phosphate. Reaction R01056 (rpiA), as in step 3 of module M00580.
(6) D-Ribose 5-phosphate + D-Xylulose 5-phosphate <=> Sedoheptulose 7-phosphate + D-Glyceraldehyde 3-phosphate. Reaction R01641.
(7) Sedoheptulose 7-phosphate + D-Glyceraldehyde 3-phosphate <=> D-Erythrose 4-phosphate + D-Fructose 6-phosphate. Reaction R08575.
(8) D-Erythrose 4-phosphate + D-Xylulose 5-phosphate <=> D-Fructose 6-phosphate + D-Glyceraldehyde 3-phosphate. Reaction R01067.
(9) D-Fructose 6-phosphate <=> alpha-D-Glucose 6-phosphate. Reaction R13199 (M3M35_00025), as in step 2 of module M00001.
(10) alpha-D-Glucose 6-phosphate <=> beta-D-Glucose 6-phosphate (R02739, EC 5.3.1.9). Catalysed by glucose-6-phosphate isomerase: M3M35_00025.

[Further reactions]
- Acetyl-CoA => Malonyl-CoA. ATP + Acetyl-CoA + HCO3- <=> ADP + Orthophosphate + Malonyl-CoA (R00742, EC 6.4.1.2). Catalysed by acetyl-CoA carboxylase, biotin carboxylase subunit: M3M35_05610; acetyl-CoA carboxylase carboxyl transferase subunit alpha: M3M35_05620; acetyl-CoA carboxylase carboxyl transferase subunit beta: M3M35_05615; acetyl-CoA carboxylase biotin carboxyl carrier protein: M3M35_05600.
- Fumarate <=> (S)-Malate. (S)-Malate <=> Fumarate + H2O (R01082, EC 4.2.1.2). Catalysed by fumarate hydratase, class II: M3M35_05555.
- Acetoacetyl-CoA <=> Acetyl-CoA. 2 Acetyl-CoA <=> CoA + Acetoacetyl-CoA (R00238, EC 2.3.1.9). Catalysed by acetyl-CoA C-acetyltransferase: M3M35_04495.
- Hydrogen peroxide => Oxygen. 2 Hydrogen peroxide <=> Oxygen + 2 H2O (R00009, EC 1.11.1.6). Catalysed by catalase: M3M35_05025.
- (S)-Malate <=> Pyruvate. (S)-Malate + NAD+ <=> Pyruvate + CO2 + NADH + H+ (R00214, EC 1.1.1.38). Catalysed by malate dehydrogenase (oxaloacetate-decarboxylating): M3M35_04765.
- alpha-D-Glucose 6-phosphate <=> beta-D-Fructose 6-phosphate (R02740, EC 5.3.1.9). Catalysed by glucose-6-phosphate isomerase: M3M35_00025.
- D-Gluconic acid => 6-Phospho-D-gluconate. ATP + D-Gluconic acid <=> ADP + 6-Phospho-D-gluconate (R01737, EC 2.7.1.12). Catalysed by gluconokinase: gntK (M3M35_02765).

[Modules complete in this genome]
- Glycolysis, core module involving three-carbon compounds (M00002)
- Phosphate acetyltransferase-acetate kinase pathway, acetyl-CoA => acetate (M00579)
- Pentose phosphate pathway, archaea, fructose-6P => ribose-5P (M00580)
